Pathway: C5-Branched dibasic acid metabolism - Salmonella enterica subsp. enterica serovar Paratyphi B
KEGG pathway spq00660
Organism: Salmonella enterica subsp. enterica serovar Paratyphi B (Prokaryotes > Bacteria > Enterobacteria > Salmonella)
Derived from the reference map by orthology, which does not show that the pathway is active here.
Class: Metabolism > Carbohydrate metabolism

Isoleucine biosynthesis, pyruvate => 2-oxobutanoate (module M00535, partly present)
Step 1: Pyruvate => (R)-2-Methylmalate. Reaction R07399. No gene is listed for this step.
Step 2: (R)-2-Methylmalate <=> 2-Methylmaleate. (R)-2-Methylmalate <=> 2-Methylmaleate + H2O (R03896, EC 4.2.1.35). Catalysed by 3-isopropylmalate/(R)-2-methylmalate dehydratase large subunit: SPAB_00141, SPAB_03271; 3-isopropylmalate/(R)-2-methylmalate dehydratase small subunit: SPAB_00140, SPAB_03270.
Step 3: 2-Methylmaleate <=> D-erythro-3-Methylmalate. 2-Methylmaleate + H2O <=> D-erythro-3-Methylmalate (R03898, EC 4.2.1.35). Catalysed by 3-isopropylmalate/(R)-2-methylmalate dehydratase large subunit: SPAB_00141, SPAB_03271; 3-isopropylmalate/(R)-2-methylmalate dehydratase small subunit: SPAB_00140, SPAB_03270.
Step 4: D-erythro-3-Methylmalate <=> 2-Oxobutanoate. 2-Oxobutanoate + CO2 + NADH + H+ <=> D-erythro-3-Methylmalate + NAD+ (R00994, EC 1.1.1.85). Catalysed by 3-isopropylmalate dehydrogenase: SPAB_00142.

Further reactions
  Pyruvate => (S)-2-Acetolactate. (S)-2-Acetolactate + CO2 <=> 2 Pyruvate (R00226, EC 2.2.1.6). Catalysed by acetolactate synthase I/II/III large subunit: SPAB_00147, SPAB_04719, SPAB_04846; acetolactate synthase I/III small subunit: SPAB_00148, SPAB_04717; acetolactate synthase II small subunit: SPAB_04847.
  Itaconate <=> Itaconyl-CoA. ATP + Itaconate + CoA <=> ADP + Orthophosphate + Itaconyl-CoA (R02404, EC 6.2.1.5). Catalysed by succinyl-CoA synthetase alpha subunit: SPAB_02794; succinyl-CoA synthetase beta subunit: SPAB_02796.
  Itaconyl-CoA <=> Itaconate. Succinyl-CoA + Itaconate <=> Succinate + Itaconyl-CoA (R02407, EC 2.8.3.-). Catalysed by itaconate CoA-transferase: SPAB_03888.
  (3S)-Citramalyl-CoA <=> Pyruvate. (3S)-Citramalyl-CoA <=> Acetyl-CoA + Pyruvate (R00237, EC 4.1.3.25). Catalysed by (S)-citramalyl-CoA lyase: SPAB_03890.
  (3S)-Citramalyl-CoA <=> Itaconyl-CoA. (3S)-Citramalyl-CoA <=> Itaconyl-CoA + H2O (R02491, EC 4.2.1.56). Catalysed by itaconyl-CoA hydratase: SPAB_03889.
